Oscillatoria-nigro-viridis (paromita98/RECONSTRUCTION-OF-GENOME-SCALE-METABOLIC-MODEL): adenosylcobinamide-GDP salvage from cobinamide I
Organism: an organism or community that the file does not name
7 reactions.

1. ATP:cob(I)yrinic acid-a,c-diamide Cobeta-adenosyltransferase (rxn03535_c0), EC 2.5.1.17
   ATP + Cob(I)yrinate diamide <=> Triphosphate + Adenosyl cobyrinate diamide  (cytosol)

2. ATP:cobinamide Cobeta-adenosyltransferase (rxn05029_c0), EC 2.5.1.17
   ATP + Cobinamide <=> Triphosphate + Adenosyl cobinamide  (cytosol)

3. ATP:cob(I)alamin Co-beta-adenosyltransferase (rxn08194_c0), EC 2.5.1.17
   ATP + Cbl <=> Triphosphate + Calomide  (cytosol)

4. Adenosyl cobinamide kinase (rxn03536_c0), EC 2.7.1.156
   ATP + Adenosyl cobinamide => H+ + ADP + Adenosyl cobinamide phosphate  (cytosol)

5. Adenosyl cobinamide phosphate guanyltransferase (rxn03537_c0), EC 2.7.7.62
   GTP + Adenosyl cobinamide phosphate <=> PPi + Adenosylcobinamide-GDP  (cytosol)

6. rxn04413 (rxn04413_c0), EC 2.7.1.156
   GTP + Adenosyl cobinamide => H+ + GDP + Adenosyl cobinamide phosphate  (cytosol)

7. cob(I)alamin adenosyltransferase (rxn10091_c0), EC 2.5.1.17
   H2O + ATP + Cbl => PPi + Phosphate + H+ + Calomide  (cytosol)